Methane metabolism in Pectobacterium carotovorum subsp. carotovorum PCC21
Subsystem of Path2Models BMID000000142337, a genome-scale metabolic model of Pectobacterium carotovorum subsp. carotovorum PCC21. It holds 26 reactions and 39 genes.
The model assigns no subsystems; reactions are grouped by the KEGG pathway of their KEGG reaction, so a group may be only a fragment of its pathway. Arrows are two-way because the pipeline did not curate directions.

reaction | equation | compartment | EC | gene rule | PMID
MNXR2184_i: D-fructose-1,6-bisphosphate D-glyceraldehyde-3-phosphate-lyase (glycerone-phosphate-forming) | D-fructofuranose 1,6-bisphosphate(4-) <-> D-glyceraldehyde 3-phosphate + glycerone phosphate | intracellular | 4.1.2.13 | PCC21_003370 or PCC21_003380 or PCC21_036860 | -
MNXR1537_i: ATP:glycerone phosphotransferase | H(+) + ADP + glycerone phosphate <-> ATP + glycerone | intracellular | 2.7.1.29 | PCC21_007710 | -
MNXR39694_i: ATP:D-fructose-6-phosphate 1-phosphotransferase | H(+) + D-fructofuranose 1,6-bisphosphate(4-) + ADP <-> ATP + beta-D-fructofuranose 6-phosphate(2-) | intracellular | 2.7.1.11 | PCC21_020170 or PCC21_040690 or PCC21_037010 or PCC21_040520 | -
MNXR39683_i: D-Fructose-1,6-bisphosphate 1-phosphohydrolase | H2O + D-fructofuranose 1,6-bisphosphate(4-) <-> beta-D-fructofuranose 6-phosphate(2-) + phosphate | intracellular | 3.1.3.11 | PCC21_037010 or PCC21_040520 or PCC21_020170 or PCC21_040690 | -
MNXR32268_i: 3-Phosphoserine:2-oxoglutarate aminotransferase | 2-oxoglutarate + O-phospho-L-serine <-> 3-phospho-hydroxypyruvate + L-glutamate | intracellular | 2.6.1.52 | PCC21_017390 | -
MNXR4184_i: 3-Phospho-D-glycerate:NAD+ 2-oxidoreductase | H(+) + NADH(2-) + 3-phospho-hydroxypyruvate <-> 3-phospho-D-glycerate + NAD(+) | intracellular | 1.1.1.95 | PCC21_027870 or PCC21_036790 | -
MNXR4195_i: 2-Phospho-D-glycerate 2,3-phosphomutase | 3-phospho-D-glycerate <-> 2-phospho-D-glycerate | intracellular | 5.4.2.1, 5.4.2.4 | PCC21_012910 or PCC21_036700 | -
MNXR1898_i: 2-phospho-D-glycerate hydro-lyase (phosphoenolpyruvate-forming) | H2O + phosphoenolpyruvate <-> 2-phospho-D-glycerate | intracellular | 4.2.1.11 | PCC21_033900 | -
MNXR3464_i: (S)-malate:NAD+ oxidoreductase | H(+) + NADH(2-) + oxaloacetate <-> NAD(+) + (S)-malate | intracellular | 1.1.1.299, 1.1.1.37, 1.1.1.38 | PCC21_005780 | -
MNXR2200_i: Formate:NAD+ oxidoreductase | formate + NAD(+) <-> NADH(2-) + CO(2) | intracellular | 1.2.1.2 | PCC21_013160 or PCC21_013170 or PCC21_013180 or PCC21_014090 | -
MNXR4381_i: phosphate:oxaloacetate carboxy-lyase (adding phosphate;phosphoenolpyruvate-forming) | H(+) + oxaloacetate + phosphate <-> CO(2) + H2O + phosphoenolpyruvate | intracellular | 4.1.1.31 | PCC21_001730 or PCC21_038880 | -
MNXR56605_i: pyruvate:ferredoxin 2-oxidoreductase (CoA-acetylating) | H(+) + CO(2) + reduced ferredoxin + acetyl-CoA(4-) <-> CoA + oxidized ferredoxin + pyruvate | intracellular | 1.2.7.-, 1.2.7.1 | PCC21_017360 or PCC21_035580 or PCC21_035590 or PCC21_035600 or PCC21_007320 | -
MNXR4414_i: ATP:pyruvate,water phosphotransferase | H2O + pyruvate + ATP <-> 2 H(+) + AMP + phosphoenolpyruvate + phosphate | intracellular | 2.7.9.2 | PCC21_025650 or PCC21_018370 or PCC21_025500 | -
MNXR6148_i: formate:NADP+ oxidoreductase | formate + NADP(+) <-> CO(2) + NADPH | intracellular | 1.2.1.2, 1.2.1.43 | PCC21_013160 or PCC21_013170 or PCC21_013180 or PCC21_014090 | -
MNXR2062_i: S-(hydroxymethyl)glutathione dehydrogenase | H(+) + NADH(2-) + S-formylglutathionate(1-) <-> S-(hydroxymethyl)glutathione(1-) + NAD(+) | intracellular | 1.-.-.-, 1.1.1.284 | PCC21_016730 | -
MNXR640_i: methanol:NAD+ oxidoreductase | H(+) + NADH(2-) + formaldehyde <-> methanol + NAD(+) | intracellular | 1.1.1.244 | PCC21_025100 | -
MNXR10335_i: Methanol:oxygen oxidereductase | hydrogen peroxide + formaldehyde <-> methanol + dioxygen | intracellular | 1.1.3.13 | PCC21_025100 | -
MNXR14745_i: methanol:ferricytochrome-c oxidoreductase | 2 H(+) + 2 ferrocytochrome c + formaldehyde <-> methanol + 2 ferricytochrome c | intracellular | 1.1.2.7 | PCC21_025100 | -
MNXR4486_i: O-phospho-L-serine phosphohydrolase | H2O + O-phospho-L-serine <-> L-serine + phosphate | intracellular | 3.1.3.2, 3.1.3.26, 3.1.3.3, 3.1.3.8 | PCC21_004810 | -
MNXR2619_i: 5,10-Methylenetetrahydrofolate:glycine hydroxymethyltransferase | (6R)-5,10-methylenetetrahydrofolate + H2O + glycine <-> L-serine + (6S)-5,6,7,8-tetrahydrofolate | intracellular | 2.1.2.1 | PCC21_030820 or PCC21_038260 or PCC21_006530 | -
MNXR18595_i: 5,10-methylenetetrahydromethanopterin:glycine hydroxymethyltransferase | H2O + glycine + 5,10-methylenetetrahydromethanopterin(3-) <-> L-serine + 5,6,7,8-tetrahydromethanopterin(3-) | intracellular | 2.1.2.-, 2.1.2.1 | PCC21_030820 or PCC21_038260 | -
MNXR5465_i: L-Serine:glyoxylate aminotransferase | L-serine + glyoxylate <-> glycine + 3-hydroxypyruvate | intracellular | 2.6.1.45 | PCC21_030820 or PCC21_038260 | -
MNXR4502_i: acetyl-CoA:phosphate acetyltransferase | CoA + acetyl phosphate(2-) <-> acetyl-CoA(4-) + phosphate | intracellular | 2.3.1.8 | PCC21_028490 | -
MNXR453_i: Acetate:CoA ligase (AMP-forming) | diphosphate(3-) + AMP + acetyl-CoA(4-) <-> CoA + acetate + ATP | intracellular | 6.2.1.1 | PCC21_007190 | -
MNXR390_i: ATP:acetate phosphotransferase | acetyl phosphate(2-) + ADP <-> acetate + ATP | intracellular | 2.7.2.1, 2.7.2.15 | PCC21_028480 | -
MNXR4826_i: S-Formylglutathione hydrolase | H2O + S-formylglutathionate(1-) <-> H(+) + formate + glutathione | intracellular | 3.1.2.12 | PCC21_016720 | -

Genes: PCC21_003370, PCC21_003380, PCC21_036860, PCC21_033900, PCC21_012910, PCC21_036700, PCC21_020170, PCC21_040690, PCC21_037010, PCC21_040520, PCC21_007190, PCC21_005780, PCC21_027870, PCC21_036790, PCC21_017390, PCC21_004810, PCC21_030820, PCC21_038260, PCC21_006530, PCC21_028490, PCC21_028480, PCC21_007710, PCC21_001730, PCC21_038880, PCC21_025650, PCC21_018370, PCC21_025500, PCC21_013160, PCC21_013170, PCC21_013180, PCC21_014090, PCC21_016720, PCC21_016730, PCC21_025100, PCC21_017360, PCC21_035580, PCC21_035590, PCC21_035600, PCC21_007320